# De Novo Triacylglycerol Biosynthesis TG(16:1(9Z)/24:0/22:1(13Z)) (SMP0021286, PW022161)

Organism: Homo sapiens
Category: Metabolite Pathway / Metabolic

## Summary
A triglyceride (TG, triacylglycerol, TAG, or triacylglyceride) is an ester derived from glycerol and three fatty acids. Triglycerides are the main constituents of body fat in humans and other animals, as well as vegetable fat. They are also present in the blood to enable the bidirectional transference of adipose fat and blood glucose from the liver, and are a major component of human skin oils. (Wikipedia) De novo biosynthesis of triglycerides is also known as the phosphatidic acid pathway, and it is mainly associated with the liver and adipose tissue. All membrane-localized enzymes are coloured dark green in the image. First, dihydroxyacetone phosphate (or glycerone phosphate) from glycolysis is used by the cytosolic enzyme glycerol-3-phosphate dehydrogenase [NAD(+)] to synthesize sn-glycerol 3-phosphate. Second, the mitochondrial outer membrane enzyme glycerol-3-phosphate acyltransferase esterifies an acyl-group to the sn-1 position of sn-glycerol 3-phosphate to form 1-acyl-sn-glycerol 3-phosphate (lysophosphatidic acid or LPA). The next three steps are localized to the endoplasmic reticulum membrane. The enzyme 1-acyl-sn-glycerol-3-phosphate acyltransferase converts LPA into phosphatidic acid (1,2-diacyl-sn-glycerol 3-phosphate) by esterifying an acyl-group to the sn-2 position of the glycerol backbone. Next, magnesium-dependent phosphatidate phosphatase catalyzes the conversion of phosphatidic acid into diacylglycerol. Last, the enzyme diacylglycerol O-acyltransferase synthesizes triacylglycerol from diacylglycerol and a fatty acyl-CoA.

## Proteins
Glycerol-3-phosphate acyltransferase 1, mitochondrial (GPAM, Q9HCL2); Glycerol-3-phosphate dehydrogenase [NAD(+)], cytoplasmic (GPD1, P21695); 1-acyl-sn-glycerol-3-phosphate acyltransferase alpha (AGPAT1, Q99943); Diacylglycerol O-acyltransferase 1 (DGAT1, O75907); Phosphatidate phosphatase LPIN1 (LPIN1, Q14693)

## Metabolites
Coenzyme A; DG(16:1(9Z)/24:0/0:0); Dihydroxyacetone phosphate; Erucoyl-CoA; Glycerol 3-phosphate; Hydrogen Ion; LPA(16:1(9Z)/0:0); NAD; NADH; PA(16:1(9Z)/24:0); Palmitoleyl-CoA; Phosphate; TG(16:1(9Z)/24:0/22:1(13Z)); Tetracosanoyl-CoA; Water

## Reactions and transport
1. NADH + Dihydroxyacetone phosphate + Hydrogen Ion => NAD + Glycerol 3-phosphate; enzyme: Glycerol-3-phosphate dehydrogenase [NAD(+)], cytoplasmic (GPD1)
2. Palmitoleyl-CoA + Glycerol 3-phosphate => Coenzyme A + LPA(16:1(9Z)/0:0); enzyme: Glycerol-3-phosphate acyltransferase 1, mitochondrial (GPAM)
3. Tetracosanoyl-CoA + LPA(16:1(9Z)/0:0) => Coenzyme A + PA(16:1(9Z)/24:0); enzyme: 1-acyl-sn-glycerol-3-phosphate acyltransferase alpha (AGPAT1)
4. Water + PA(16:1(9Z)/24:0) => DG(16:1(9Z)/24:0/0:0) + Phosphate; enzyme: Phosphatidate phosphatase LPIN1 (LPIN1)
5. DG(16:1(9Z)/24:0/0:0) + Erucoyl-CoA => Coenzyme A + TG(16:1(9Z)/24:0/22:1(13Z)); enzyme: Diacylglycerol O-acyltransferase 1 (DGAT1)

## Linked pathways
Glycolysis via Dihydroxyacetone phosphate

## References
PMID 18238778, PMID 21873652, PMID 16214399, PMID 8944226, PMID 24549054, PMID 7772607, PMID 14702039, PMID 17974005